One subsystem of Path2Models BMID000000142713, a genome-scale metabolic model of Candidatus Tremblaya princeps PCVAL: 4 reactions and 3 genes.
The model assigns no subsystems; reactions are grouped by the KEGG pathway of their KEGG reaction, so a group may be only a fragment of its pathway. Arrows are two-way because the pipeline did not curate directions.

1. acetyl-CoA:3-methyl-2-oxobutanoate C-acetyltransferase (thioester-hydrolysing, carboxymethyl-forming), EC 2.3.3.13, 4.1.3.12
   H2O + acetyl-CoA(4-) + 3-methyl-2-oxobutanoate <=> H(+) + CoA + (2S)-2-isopropylmalate(2-)  (intracellular)
   Genes: TCP_028
   KEGG R01213

2. (S)-malate:NAD+ oxidoreductase, EC 1.1.1.299, 1.1.1.37, 1.1.1.38
   H(+) + NADH(2-) + oxaloacetate <=> NAD(+) + (S)-malate  (intracellular)
   Genes: TCP_136
   KEGG R00342

3. (S)-malate:NADP+ oxidoreductase, EC 1.1.1.299, 1.1.1.82
   H(+) + oxaloacetate + NADPH <=> NADP(+) + (S)-malate  (intracellular)
   Genes: TCP_136
   KEGG R00343

4. pyruvate:thiamin diphosphate acetaldehydetransferase (decarboxylating), EC 1.2.4.1, 2.2.1.6, 4.1.1.1
   H(+) + H(+) + pyruvate + Thiamine diphosphate <=> CO(2) + 2-Hydroxyethyl-ThPP  (intracellular)
   Genes: TCP_026
   KEGG R00014

Subsystem: Pyruvate metabolism